# Cardiolipin Biosynthesis CL(22:5(4Z,7Z,10Z,13Z,16Z)/22:5(4Z,7Z,10Z,13Z,16Z)/22:6(4Z,7Z,10Z,13Z,16Z,19Z)/16:0) (SMP0029987, PW030865)

Organism: Homo sapiens
Category: Metabolic

## Summary
Cardiolipin (CL) is an important component of the inner mitochondrial membrane where it constitutes about 20% of the total lipid composition. It is essential for the optimal function of numerous enzymes that are involved in mitochondrial energy metabolism. (Wikipedia) Cardiolipin biosynthesis occurs mainly in the mitochondria, but there also exists an alternative synthesis route for CDP-diacylglycerol that takes place in the endoplasmic reticulum. This second route may supplement this pathway. All membrane-localized enzymes are coloured dark green in the image. First, dihydroxyacetone phosphate (or glycerone phosphate) from glycolysis is used by the cytosolic enzyme glycerol-3-phosphate dehydrogenase [NAD(+)] to synthesize sn-glycerol 3-phosphate. Second, the mitochondrial outer membrane enzyme glycerol-3-phosphate acyltransferase esterifies an acyl-group to the sn-1 position of sn-glycerol 3-phosphate to form 1-acyl-sn-glycerol 3-phosphate (lysophosphatidic acid or LPA). Third, the enzyme 1-acyl-sn-glycerol-3-phosphate acyltransferase converts LPA into phosphatidic acid (PA or 1,2-diacyl-sn-glycerol 3-phosphate) by esterifying an acyl-group to the sn-2 position of the glycerol backbone. PA is then transferred to the inner mitochondrial membrane to continue cardiolipin synthesis. Fourth, magnesium-dependent phosphatidate cytidylyltransferase catalyzes the conversion of PA into CDP-diacylglycerol. Fifth, CDP-diacylglycerol--glycerol-3-phosphate 3-phosphatidyltransferase synthesizes phosphatidylglycerophosphate (PGP). Sixth, phosphatidylglycerophosphatase and protein-tyrosine phosphatase dephosphorylates PGP to form phosphatidylglycerol (PG). Last, cardiolipin synthase catalyzes the synthesis of cardiolipin by transferring a phosphatidyl group from a second CDP-diacylglycerol to PG. It requires a divalent metal cation cofactor.

## Proteins
Phosphatidate cytidylyltransferase 2 (CDS2, O95674); Cardiolipin synthase (CRLS1, Q9UJA2); CDP-diacylglycerol--glycerol-3-phosphate 3-phosphatidyltransferase, mitochondrial (PGS1, Q32NB8); Glycerol-3-phosphate acyltransferase 1, mitochondrial (GPAM, Q9HCL2); Glycerol-3-phosphate dehydrogenase [NAD(+)], cytoplasmic (GPD1, P21695); Phosphatidylglycerophosphatase and protein-tyrosine phosphatase 1 (PTPMT1, Q8WUK0); 1-acyl-sn-glycerol-3-phosphate acyltransferase epsilon (AGPAT5, Q9NUQ2)

## Metabolites
CDP-DG(22:5(4Z,7Z,10Z,13Z,16Z)/22:5(4Z,7Z,10Z,13Z,16Z)); CDP-DG(22:6(4Z,7Z,10Z,13Z,16Z,19Z)/16:0); CL(22:5(4Z,7Z,10Z,13Z,16Z)/22:5(4Z,7Z,10Z,13Z,16Z)/22:6(4Z,7Z,10Z,13Z,16Z,19Z)/16:0); Coenzyme A; Cytidine monophosphate; Cytidine triphosphate; Dihydroxyacetone phosphate; Glycerol 3-phosphate; Hydrogen Ion; LPA(22:5(4Z,7Z,10Z,13Z,16Z)/0:0); NAD; NADH; Osbondoyl-CoA; PA(22:5(4Z,7Z,10Z,13Z,16Z)/22:5(4Z,7Z,10Z,13Z,16Z)); PG(22:5(4Z,7Z,10Z,13Z,16Z)/22:5(4Z,7Z,10Z,13Z,16Z)); PGP(22:5(4Z,7Z,10Z,13Z,16Z)/22:5(4Z,7Z,10Z,13Z,16Z)); Phosphate; Pyrophosphate; Water

## Reactions
1. NADH + Dihydroxyacetone phosphate + Hydrogen Ion => NAD + Glycerol 3-phosphate; catalysed by Glycerol-3-phosphate dehydrogenase [NAD(+)], cytoplasmic (GPD1)
2. Osbondoyl-CoA + Glycerol 3-phosphate => Coenzyme A + LPA(22:5(4Z,7Z,10Z,13Z,16Z)/0:0); catalysed by Glycerol-3-phosphate acyltransferase 1, mitochondrial (GPAM)
3. Osbondoyl-CoA + LPA(22:5(4Z,7Z,10Z,13Z,16Z)/0:0) => Coenzyme A + PA(22:5(4Z,7Z,10Z,13Z,16Z)/22:5(4Z,7Z,10Z,13Z,16Z)); catalysed by 1-acyl-sn-glycerol-3-phosphate acyltransferase epsilon (AGPAT5)
4. Cytidine triphosphate + PA(22:5(4Z,7Z,10Z,13Z,16Z)/22:5(4Z,7Z,10Z,13Z,16Z)) => CDP-DG(22:5(4Z,7Z,10Z,13Z,16Z)/22:5(4Z,7Z,10Z,13Z,16Z)) + Pyrophosphate; catalysed by Phosphatidate cytidylyltransferase 2 (CDS2); EC 2.7.7.41
5. CDP-DG(22:5(4Z,7Z,10Z,13Z,16Z)/22:5(4Z,7Z,10Z,13Z,16Z)) + Glycerol 3-phosphate => Cytidine monophosphate + PGP(22:5(4Z,7Z,10Z,13Z,16Z)/22:5(4Z,7Z,10Z,13Z,16Z)); catalysed by CDP-diacylglycerol--glycerol-3-phosphate 3-phosphatidyltransferase, mitochondrial (PGS1); EC 2.7.8.5
6. Water + PGP(22:5(4Z,7Z,10Z,13Z,16Z)/22:5(4Z,7Z,10Z,13Z,16Z)) => Phosphate + PG(22:5(4Z,7Z,10Z,13Z,16Z)/22:5(4Z,7Z,10Z,13Z,16Z)); catalysed by Phosphatidylglycerophosphatase and protein-tyrosine phosphatase 1 (PTPMT1)
7. CDP-DG(22:6(4Z,7Z,10Z,13Z,16Z,19Z)/16:0) + PG(22:5(4Z,7Z,10Z,13Z,16Z)/22:5(4Z,7Z,10Z,13Z,16Z)) => Cytidine monophosphate + CL(22:5(4Z,7Z,10Z,13Z,16Z)/22:5(4Z,7Z,10Z,13Z,16Z)/22:6(4Z,7Z,10Z,13Z,16Z,19Z)/16:0); catalysed by Cardiolipin synthase (CRLS1)

## Linked pathways
Glycolysis via Dihydroxyacetone phosphate

## References
PMID 16678169, PMID 21173190, PMID 22409430, PMID 18238778, PMID 16460752, PMID 24549054, PMID 7772607, PMID 14702039, PMID 17974005